One subsystem of EMBL GEMs Rhodomicrobium sp R RK 3, a genome-scale metabolic model of Rhodomicrobium sp R RK 3: 11 reactions and 15 genes.
The model file names no subsystems; reactions are grouped by the subsystem or pathway that their identifiers have in BiGG, VMH, KEGG or MetaCyc, so a group may be only a fragment of its pathway.

1. N-Formyl-L-glutamate amidohydrolase, EC 3.5.1.68
   H2O + N-Formyl-L-glutamate -> Formate + L-Glutamate + 2 H+  (cytosol)
   Genes: WP_088343570.1

2. Histidinol-phosphate transaminase, EC 2.6.1.9
   L-Glutamate + 3-(Imidazol-4-yl)-2-oxopropyl phosphate -> 2-Oxoglutarate + L-Histidinol phosphate  (cytosol)
   Genes: WP_088345178.1 or WP_088347569.1

3. Histidinol-phosphatase, EC 3.1.3.15
   H2O + L-Histidinol phosphate -> L-Histidinol + Phosphate  (cytosol)
   Genes: WP_088342764.1 or WP_088346963.1

4. Histidinol dehydrogenase, EC 1.1.1.23
   H2O + L-Histidinol + 2 NAD+ -> 3 H+ + L-Histidine + 2 NADH  (cytosol)
   Genes: WP_088344457.1 or WP_088348291.1

5. Phosphoribosylpyrophosphate synthetase, EC 2.7.6.1
   ATP + Alpha-D-Ribose 5-phosphate <-> AMP + H+ + 5-Phospho-alpha-D-ribose 1-diphosphate  (cytosol)
   Genes: WP_088348539.1

6. ATP phosphoribosyltransferase, EC 2.4.2.17
   ATP + 5-Phospho-alpha-D-ribose 1-diphosphate -> Diphosphate + 1-(5-Phosphoribosyl)-ATP  (cytosol)
   Genes: WP_088347840.1

7. Phosphoribosyl-ATP pyrophosphatase, EC 3.6.1.31
   H2O + 1-(5-Phosphoribosyl)-ATP -> H+ + Diphosphate + 1-(5-Phosphoribosyl)-AMP  (cytosol)
   Genes: WP_088348426.1 or WP_088348962.1

8. Phosphoribosyl-AMP cyclohydrolase, EC 3.5.4.19
   H2O + 1-(5-Phosphoribosyl)-AMP -> 1-(5-Phosphoribosyl)-5-[(5-phosphoribosylamino)methylideneamino]imidazole-4-carboxamide  (cytosol)
   Genes: WP_088343541.1 or WP_088348962.1

9. 1-(5-phosphoribosyl)-5-[(5-phosphoribosylamino)methylideneamino)imidazole-4-carboxamide isomerase, EC 5.3.1.16
   1-(5-Phosphoribosyl)-5-[(5-phosphoribosylamino)methylideneamino]imidazole-4-carboxamide <-> 5-[(5-phospho-1-deoxyribulos-1-ylamino)methylideneamino]-1-(5-phosphoribosyl)imidazole-4-carboxamide  (cytosol)
   Genes: WP_088346967.1

10. Imidazole-glycerol-3-phosphate synthase, EC 4.1.3.-
   L-Glutamine + 5-[(5-phospho-1-deoxyribulos-1-ylamino)methylideneamino]-1-(5-phosphoribosyl)imidazole-4-carboxamide -> 5-Amino-1-(5-Phospho-D-ribosyl)imidazole-4-carboxamide + D-erythro-1-(Imidazol-4-yl)glycerol 3-phosphate + L-Glutamate + H+  (cytosol)
   Genes: WP_088346965.1 and WP_088346969.1

11. Imidazoleglycerol-phosphate dehydratase, EC 4.2.1.19
   D-erythro-1-(Imidazol-4-yl)glycerol 3-phosphate -> H2O + 3-(Imidazol-4-yl)-2-oxopropyl phosphate  (cytosol)
   Genes: WP_088346963.1

Subsystem: Histidine metabolism